One subsystem of akk_GCF_018847135.1 (Zhangjyfree/fast-mic-manuscript), a genome-scale metabolic model of an organism or community that the file does not name: 4 reactions and 5 genes.

reaction | equation | compartment | EC | gene rule | PMID
(R)-Methylmalonyl-CoA CoA-carbonylmutase | L-methylmalonyl-CoA <=> Succinyl-CoA | cytosol | 5.4.99.2 | NZ_CP072025_1_2210 | -
Propanoyl-CoA: succinate CoA-transferase | Succinate + Propionyl-CoA <=> Succinyl-CoA + Propionate | cytosol | 2.8.3.27 | NZ_CP072025_1_239 | -
Methylmalonyl-CoA carboxy-lyase | Methylmalonyl-CoA => CO2 + Propionyl-CoA | cytosol | 4.1.1.9 | (NZ_CP072025_1_234 and NZ_CP072025_1_237) or NZ_CP072025_1_1449 | -
methylmalonyl-CoA carboxy-lyase | H+ + L-methylmalonyl-CoA => CO2 + Propionyl-CoA | cytosol | 4.1.1.9 | (NZ_CP072025_1_234 and NZ_CP072025_1_237) or NZ_CP072025_1_1449 | -

Genes: NZ_CP072025_1_2210, NZ_CP072025_1_234, NZ_CP072025_1_237, NZ_CP072025_1_1449, NZ_CP072025_1_239

Subsystem: conversion of succinate to propanoate